Carnitine shuttle (mitochondrial) in Homo sapiens
Subsystem of blankName (saracardoso/Metabolic_Models), a genome-scale metabolic model of Homo sapiens. It holds 112 reactions and 8 genes.

1. MAR00161, EC 2.3.1.7
   CoA + O-butanoylcarnitine <-> butyryl-CoA + L-carnitine  (mitochondria)
   Genes: CRAT or CPT2
   Evidence: PMID 12133002, 4475632, 5810070

2. MAR00160
   L-carnitine [cytosol] + O-butanoylcarnitine [mitochondria] <-> L-carnitine [mitochondria] + O-butanoylcarnitine [cytosol]
   Genes: SLC25A20
   Evidence: PMID 14598172, 18406340, 6361812, 8132483, 1735445, 1988962, 2351134, 2355017, 7892212

3. MAR00162
   L-carnitine [mitochondria] + L-octanoylcarnitine [cytosol] <-> L-carnitine [cytosol] + L-octanoylcarnitine [mitochondria]
   Genes: SLC25A20
   Evidence: PMID 14598172, 18406340, 6361812, 8132483, 1735445, 1988962, 2351134, 2355017, 7892212

4. MAR02596
   L-carnitine [cytosol] + O-propanoylcarnitine [mitochondria] -> L-carnitine [mitochondria] + O-propanoylcarnitine [cytosol]
   Genes: SLC25A20 or SLC25A29
   Evidence: PMID 14598172, 18406340, 6361812, 8132483, 1735445, 1988962, 2351134, 2355017, 7892212 Closed in the default model.

5. MAR00163, EC 2.3.1.137
   CoA + L-octanoylcarnitine <-> L-carnitine + octanoyl-CoA  (mitochondria)
   Genes: CROT
   Evidence: PMID 1735445, 1988962, 2355017, 6361812, 7892212

6. MAR02592
   L-carnitine [mitochondria] + O-acetylcarnitine [cytosol] -> L-carnitine [cytosol] + O-acetylcarnitine [mitochondria]
   Genes: SLC25A20 or SLC25A29
   Evidence: PMID 14598172, 18406340, 6361812, 8132483, 1735445, 1988962, 2351134, 2355017, 7892212 Closed in the default model.

7. MAR02603
   dodecanoylcarnitine [mitochondria] + L-carnitine [cytosol] <-> dodecanoylcarnitine [cytosol] + L-carnitine [mitochondria]
   Genes: SLC22A9 or SLC22A1 or SLC25A20 or SLC25A29 or SLC22A4

8. MAR02593, EC 2.3.1.7
   CoA + O-acetylcarnitine <-> acetyl-CoA + L-carnitine  (mitochondria)
   Genes: CRAT or CPT2
   Evidence: PMID 14598172, 2351134, 6361812, 8132483

9. MAR02598, EC 2.3.1.7
   CoA + O-propanoylcarnitine <-> L-carnitine + propanoyl-CoA  (mitochondria)
   Genes: CRAT or CPT2
   Evidence: PMID 12133002, 4475632, 5810070

10. MAR02600
   L-carnitine [mitochondria] + malonyl-carnitin [cytosol] -> L-carnitine [cytosol] + malonyl-carnitin [mitochondria]
   Genes: SLC22A9 or SLC22A1 or SLC25A20 or SLC25A29 or SLC22A4
   Evidence: PMID 14598172, 18406340, 6361812, 8132483, 1735445, 1988962, 2351134, 2355017, 7892212

11. MAR02606
   L-carnitine [cytosol] + tridecanoylcarnitine [mitochondria] <-> L-carnitine [mitochondria] + tridecanoylcarnitine [cytosol]
   Genes: SLC22A9 or SLC22A1 or SLC25A20 or SLC25A29 or SLC22A4

12. MAR02601, EC 2.3.1.7
   CoA + malonyl-carnitin <-> L-carnitine + malonyl-CoA  (mitochondria)
   Genes: CRAT or CPT2
   Evidence: PMID 1735445, 1988962, 2355017, 6361812, 7892212

13. MAR02604, EC 2.3.1.7
   CoA + dodecanoylcarnitine <-> lauroyl-CoA + L-carnitine  (mitochondria)
   Genes: CRAT or CPT2

14. MAR02607, EC 2.3.1.7
   CoA + tridecanoylcarnitine <-> L-carnitine + tridecanoyl-CoA  (mitochondria)
   Genes: CRAT or CPT2

15. MAR02609
   L-carnitine [cytosol] + tetradecanoylcarnitine [mitochondria] <-> L-carnitine [mitochondria] + tetradecanoylcarnitine [cytosol]
   Genes: SLC22A9 or SLC22A1 or SLC25A20 or SLC25A29 or SLC22A4

16. MAR02610, EC 2.3.1.7
   CoA + tetradecanoylcarnitine <-> L-carnitine + myristoyl-CoA  (mitochondria)
   Genes: CRAT or CPT2

17. MAR02612
   L-carnitine [cytosol] + tetradecenoylcarnitine(5) [mitochondria] <-> L-carnitine [mitochondria] + tetradecenoylcarnitine(5) [cytosol]
   Genes: SLC22A9 or SLC22A1 or SLC25A20 or SLC25A29 or SLC22A4

18. MAR02613, EC 2.3.1.7
   (9E)-tetradecenoyl-CoA + L-carnitine <-> CoA + tetradecenoylcarnitine(5)  (mitochondria)
   Genes: CRAT or CPT2

19. MAR02616
   L-carnitine [cytosol] + tetradecenoylcarnitine(7) [mitochondria] <-> L-carnitine [mitochondria] + tetradecenoylcarnitine(7) [cytosol]
   Genes: SLC22A9 or SLC22A1 or SLC25A20 or SLC25A29 or SLC22A4

20. MAR02618, EC 2.3.1.7
   (7Z)-tetradecenoyl-CoA + L-carnitine <-> CoA + tetradecenoylcarnitine(7)  (mitochondria)
   Genes: CRAT or CPT2

21. MAR02621
   L-carnitine [cytosol] + tetradecenoylcarnitine(9) [mitochondria] <-> L-carnitine [mitochondria] + tetradecenoylcarnitine(9) [cytosol]
   Genes: SLC22A9 or SLC22A1 or SLC25A20 or SLC25A29 or SLC22A4

22. MAR02622, EC 2.3.1.7
   5-tetradecenoyl-CoA + L-carnitine <-> CoA + tetradecenoylcarnitine(9)  (mitochondria)
   Genes: CRAT or CPT2

23. MAR02625, EC 2.3.1.7
   CoA + pentadecanoylcarnitine <-> L-carnitine + pentadecanoyl-CoA  (mitochondria)
   Genes: CRAT or CPT2

24. MAR02630, EC 2.3.1.7
   CoA + L-palmitoylcarnitine <-> L-carnitine + palmitoyl-CoA  (mitochondria)
   Genes: CRAT or CPT2
   Evidence: PMID 1735445, 1988962, 2355017, 6361812, 7892212, 7711730

25. MAR02635, EC 2.3.1.7
   7-hexadecenoyl-CoA + L-carnitine <-> CoA + hexadecenoylcarnitine(9)  (mitochondria)
   Genes: CRAT or CPT2

26. MAR02634
   hexadecenoylcarnitine(9) [mitochondria] + L-carnitine [cytosol] -> hexadecenoylcarnitine(9) [cytosol] + L-carnitine [mitochondria]
   Genes: SLC22A9 or SLC22A1 or SLC25A20 or SLC25A29 or SLC22A4 Closed in the default model.

27. MAR02640, EC 2.3.1.7
   CoA + palmitoleoyl-carnitine <-> L-carnitine + palmitoleoyl-CoA  (mitochondria)
   Genes: CRAT or CPT2
   Evidence: PMID 1735445, 1988962, 2355017, 6361812, 7892212

28. MAR02646, EC 2.3.1.7
   CoA + heptadecanoylcarnitine <-> heptadecanoyl-CoA + L-carnitine  (mitochondria)
   Genes: CRAT or CPT2

29. MAR02649
   heptadecenoylcarnitine(7) [mitochondria] + L-carnitine [cytosol] <-> heptadecenoylcarnitine(7) [cytosol] + L-carnitine [mitochondria]
   Genes: SLC22A9 or SLC22A1 or SLC25A20 or SLC25A29 or SLC22A4

30. MAR02650, EC 2.3.1.7
   (10Z)-heptadecenoyl-CoA + L-carnitine <-> CoA + heptadecenoylcarnitine(7)  (mitochondria)
   Genes: CRAT or CPT2

31. MAR02652
   heptadecenoylcarnitine(8) [mitochondria] + L-carnitine [cytosol] <-> heptadecenoylcarnitine(8) [cytosol] + L-carnitine [mitochondria]
   Genes: SLC22A9 or SLC22A1 or SLC25A20 or SLC25A29 or SLC22A4

32. MAR02653, EC 2.3.1.7
   9-heptadecenoyl-CoA + L-carnitine <-> CoA + heptadecenoylcarnitine(8)  (mitochondria)
   Genes: CRAT or CPT2

33. MAR02656, EC 2.3.1.7
   CoA + stearoylcarnitine <-> L-carnitine + stearoyl-CoA  (mitochondria)
   Genes: CRAT or CPT2

34. MAR02659, EC 2.3.1.7
   (13Z)-octadecenoyl-CoA + L-carnitine <-> CoA + octadecenoylcarnitine(5)  (mitochondria)
   Genes: CRAT or CPT2

35. MAR02658
   L-carnitine [cytosol] + octadecenoylcarnitine(5) [mitochondria] -> L-carnitine [mitochondria] + octadecenoylcarnitine(5) [cytosol]
   Genes: SLC22A9 or SLC22A1 or SLC25A20 or SLC25A29 or SLC22A4 Closed in the default model.

36. MAR02661
   L-carnitine [cytosol] + octadecenoylcarnitine(7) [mitochondria] <-> L-carnitine [mitochondria] + octadecenoylcarnitine(7) [cytosol]
   Genes: SLC22A9 or SLC22A1 or SLC25A20 or SLC25A29 or SLC22A4

37. MAR02662, EC 2.3.1.7
   CoA + octadecenoylcarnitine(7) <-> cis-vaccenoyl-CoA + L-carnitine  (mitochondria)
   Genes: CRAT or CPT2

38. MAR02664
   L-carnitine [cytosol] + L-oleoylcarnitine [mitochondria] <-> L-carnitine [mitochondria] + L-oleoylcarnitine [cytosol]
   Genes: SLC22A9 or SLC22A1 or SLC25A20 or SLC25A29 or SLC22A4
   Evidence: PMID 14598172, 18406340, 6361812, 8132483, 1735445, 1988962, 2351134, 2355017, 7892212

39. MAR02665, EC 2.3.1.7
   CoA + L-oleoylcarnitine <-> L-carnitine + oleoyl-CoA  (mitochondria)
   Genes: CRAT or CPT2
   Evidence: PMID 1735445, 1988962, 2355017, 6361812, 7892212

40. MAR02667
   (9E)-octadecenoylcarnitine [cytosol] + L-carnitine [mitochondria] -> (9E)-octadecenoylcarnitine [mitochondria] + L-carnitine [cytosol]
   Genes: SLC22A9 or SLC22A1 or SLC25A20 or SLC25A29 or SLC22A4 Closed in the default model.

41. MAR02668, EC 2.3.1.7
   (9E)-octadecenoyl-CoA + L-carnitine <-> (9E)-octadecenoylcarnitine + CoA  (mitochondria)
   Genes: CRAT or CPT2

42. MAR02624
   L-carnitine [cytosol] + pentadecanoylcarnitine [mitochondria] -> L-carnitine [mitochondria] + pentadecanoylcarnitine [cytosol]
   Genes: SLC22A9 or SLC22A1 or SLC25A20 or SLC25A29 or SLC22A4 Closed in the default model.

43. MAR02670
   L-carnitine [cytosol] + octadecenoylcarnitine(11) [mitochondria] <-> L-carnitine [mitochondria] + octadecenoylcarnitine(11) [cytosol]
   Genes: SLC22A9 or SLC22A1 or SLC25A20 or SLC25A29 or SLC22A4

44. MAR02671, EC 2.3.1.7
   (7Z)-octadecenoyl-CoA + L-carnitine <-> CoA + octadecenoylcarnitine(11)  (mitochondria)
   Genes: CRAT or CPT2

45. MAR02673
   (6Z,9Z)-octadecadienoylcarnitine [cytosol] + L-carnitine [mitochondria] -> (6Z,9Z)-octadecadienoylcarnitine [mitochondria] + L-carnitine [cytosol]
   Genes: SLC22A9 or SLC22A1 or SLC25A20 or SLC25A29 or SLC22A4 Closed in the default model.

46. MAR02674, EC 2.3.1.7
   (6Z,9Z)-octadecadienoyl-CoA + L-carnitine <-> (6Z,9Z)-octadecadienoylcarnitine + CoA  (mitochondria)
   Genes: CRAT or CPT2

47. MAR02629
   L-carnitine [cytosol] + L-palmitoylcarnitine [mitochondria] -> L-carnitine [mitochondria] + L-palmitoylcarnitine [cytosol]
   Genes: SLC22A9 or SLC22A1 or SLC25A20 or SLC25A29 or SLC22A4
   Evidence: PMID 14598172, 18406340, 6361812, 8132483, 1735445, 1988962, 2351134, 2355017, 7892212, 9399886 Closed in the default model.

48. MAR02676
   L-carnitine [cytosol] + nonadecanoylcarnitine [mitochondria] <-> L-carnitine [mitochondria] + nonadecanoylcarnitine [cytosol]
   Genes: SLC22A9 or SLC22A1 or SLC25A20 or SLC25A29 or SLC22A4

49. MAR02677, EC 2.3.1.7
   CoA + nonadecanoylcarnitine <-> L-carnitine + nonadecanoyl-CoA  (mitochondria)
   Genes: CRAT or CPT2

50. MAR02680, EC 2.3.1.7
   CoA + eicosanoylcarnitine <-> eicosanoyl-CoA + L-carnitine  (mitochondria)
   Genes: CRAT or CPT2

51. MAR02682
   eicosenoylcarnitine(7) [mitochondria] + L-carnitine [cytosol] <-> eicosenoylcarnitine(7) [cytosol] + L-carnitine [mitochondria]
   Genes: SLC22A9 or SLC22A1 or SLC25A20 or SLC25A29 or SLC22A4

52. MAR02683, EC 2.3.1.7
   (13Z)-eicosenoyl-CoA + L-carnitine <-> CoA + eicosenoylcarnitine(7)  (mitochondria)
   Genes: CRAT or CPT2

53. MAR02685
   eicosenoylcarnitine(9) [mitochondria] + L-carnitine [cytosol] <-> eicosenoylcarnitine(9) [cytosol] + L-carnitine [mitochondria]
   Genes: SLC22A9 or SLC22A1 or SLC25A20 or SLC25A29 or SLC22A4

54. MAR02686, EC 2.3.1.7
   (11Z)-eicosenoyl-CoA + L-carnitine <-> CoA + eicosenoylcarnitine(9)  (mitochondria)
   Genes: CRAT or CPT2

55. MAR02688
   eicosenoylcarnitine(11) [mitochondria] + L-carnitine [cytosol] <-> eicosenoylcarnitine(11) [cytosol] + L-carnitine [mitochondria]
   Genes: SLC22A9 or SLC22A1 or SLC25A20 or SLC25A29 or SLC22A4

56. MAR02689, EC 2.3.1.7
   9-eicosenoyl-CoA + L-carnitine <-> CoA + eicosenoylcarnitine(11)  (mitochondria)
   Genes: CRAT or CPT2

57. MAR02691
   (8Z,11Z)-eicosadienoylcarnitine [cytosol] + L-carnitine [mitochondria] <-> (8Z,11Z)-eicosadienoylcarnitine [mitochondria] + L-carnitine [cytosol]
   Genes: SLC22A9 or SLC22A1 or SLC25A20 or SLC25A29 or SLC22A4

58. MAR02692, EC 2.3.1.7
   (8Z,11Z)-eicosadienoyl-CoA + L-carnitine <-> (8Z,11Z)-eicosadienoylcarnitine + CoA  (mitochondria)
   Genes: CRAT or CPT2

59. MAR02638
   L-carnitine [cytosol] + palmitoleoyl-carnitine [mitochondria] -> L-carnitine [mitochondria] + palmitoleoyl-carnitine [cytosol]
   Genes: SLC22A9 or SLC22A1 or SLC25A20 or SLC25A29 or SLC22A4
   Evidence: PMID 14598172, 18406340, 6361812, 8132483, 1735445, 1988962, 2351134, 2355017, 7892212 Closed in the default model.

60. MAR02695
   (5Z,8Z,11Z)-eicosatrienoylcarnitine [cytosol] + L-carnitine [mitochondria] <-> (5Z,8Z,11Z)-eicosatrienoylcarnitine [mitochondria] + L-carnitine [cytosol]
   Genes: SLC22A9 or SLC22A1 or SLC25A20 or SLC25A29 or SLC22A4

61. MAR02697, EC 2.3.1.7
   (5Z,8Z,11Z)-eicosatrienoyl-CoA + L-carnitine <-> (5Z,8Z,11Z)-eicosatrienoylcarnitine + CoA  (mitochondria)
   Genes: CRAT or CPT2

62. MAR02644
   heptadecanoylcarnitine [mitochondria] + L-carnitine [cytosol] -> heptadecanoylcarnitine [cytosol] + L-carnitine [mitochondria]
   Genes: SLC22A9 or SLC22A1 or SLC25A20 or SLC25A29 or SLC22A4 Closed in the default model.

63. MAR02700
   heneicosanoylcarnitine [mitochondria] + L-carnitine [cytosol] <-> heneicosanoylcarnitine [cytosol] + L-carnitine [mitochondria]
   Genes: SLC22A9 or SLC22A1 or SLC25A20 or SLC25A29 or SLC22A4

64. MAR02701, EC 2.3.1.7
   CoA + heneicosanoylcarnitine <-> heneicosanoyl-CoA + L-carnitine  (mitochondria)
   Genes: CRAT or CPT2

65. MAR02703
   docosanoylcarnitine [mitochondria] + L-carnitine [cytosol] <-> docosanoylcarnitine [cytosol] + L-carnitine [mitochondria]
   Genes: SLC22A9 or SLC22A1 or SLC25A20 or SLC25A29 or SLC22A4

66. MAR02704, EC 2.3.1.7
   CoA + docosanoylcarnitine <-> docosanoyl-CoA + L-carnitine  (mitochondria)
   Genes: CRAT or CPT2

67. MAR02706
   docosenoylcarnitine [mitochondria] + L-carnitine [cytosol] <-> docosenoylcarnitine [cytosol] + L-carnitine [mitochondria]
   Genes: SLC22A9 or SLC22A1 or SLC25A20 or SLC25A29 or SLC22A4

68. MAR02707, EC 2.3.1.7
   (13Z)-docosenoyl-CoA + L-carnitine <-> CoA + docosenoylcarnitine  (mitochondria)
   Genes: CRAT or CPT2

69. MAR02709
   docosenoylcarnitine(11) [mitochondria] + L-carnitine [cytosol] <-> docosenoylcarnitine(11) [cytosol] + L-carnitine [mitochondria]
   Genes: SLC22A9 or SLC22A1 or SLC25A20 or SLC25A29 or SLC22A4

70. MAR02710, EC 2.3.1.7
   (11Z)-docosenoyl-CoA + L-carnitine <-> CoA + docosenoylcarnitine(11)  (mitochondria)
   Genes: CRAT or CPT2

71. MAR02712
   L-carnitine [cytosol] + octadecatrienoylcarnitine [mitochondria] <-> L-carnitine [mitochondria] + octadecatrienoylcarnitine [cytosol]
   Genes: SLC22A9 or SLC22A1 or SLC25A20 or SLC25A29 or SLC22A4

72. MAR02713, EC 2.3.1.7
   CoA + octadecatrienoylcarnitine <-> L-carnitine + linolenoyl-CoA  (mitochondria)
   Genes: CRAT or CPT2

73. MAR02715
   (6Z,9Z,12Z,15Z)-octadecatetraenoylcarnitine [cytosol] + L-carnitine [mitochondria] <-> (6Z,9Z,12Z,15Z)-octadecatetraenoylcarnitine [mitochondria] + L-carnitine [cytosol]
   Genes: SLC22A9 or SLC22A1 or SLC25A20 or SLC25A29 or SLC22A4

74. MAR02716, EC 2.3.1.7
   (6Z,9Z,12Z,15Z)-octadecatetraenoyl-CoA + L-carnitine <-> (6Z,9Z,12Z,15Z)-octadecatetraenoylcarnitine + CoA  (mitochondria)
   Genes: CRAT or CPT2

75. MAR02655
   L-carnitine [cytosol] + stearoylcarnitine [mitochondria] -> L-carnitine [mitochondria] + stearoylcarnitine [cytosol]
   Genes: SLC22A9 or SLC22A1 or SLC25A20 or SLC25A29 or SLC22A4 Closed in the default model.

76. MAR02718
   (8Z,11Z,14Z,17Z)-eicosatetraenoylcarnitine [cytosol] + L-carnitine [mitochondria] -> (8Z,11Z,14Z,17Z)-eicosatetraenoylcarnitine [mitochondria] + L-carnitine [cytosol]
   Genes: SLC22A9 or SLC22A1 or SLC25A20 or SLC25A29 or SLC22A4 Closed in the default model.

77. MAR02719, EC 2.3.1.7
   (8Z,11Z,14Z,17Z)-eicosatetraenoyl-CoA + L-carnitine <-> (8Z,11Z,14Z,17Z)-eicosatetraenoylcarnitine + CoA  (mitochondria)
   Genes: CRAT or CPT2

78. MAR02679
   eicosanoylcarnitine [mitochondria] + L-carnitine [cytosol] -> eicosanoylcarnitine [cytosol] + L-carnitine [mitochondria]
   Genes: SLC22A9 or SLC22A1 or SLC25A20 or SLC25A29 or SLC22A4 Closed in the default model.

79. MAR02722
   (5Z,8Z,11Z,14Z,17Z)-eicosapentaenoylcarnitine [cytosol] + L-carnitine [mitochondria] -> (5Z,8Z,11Z,14Z,17Z)-eicosapentaenoylcarnitine [mitochondria] + L-carnitine [cytosol]
   Genes: SLC22A9 or SLC22A1 or SLC25A20 or SLC25A29 or SLC22A4 Closed in the default model.

80. MAR02724, EC 2.3.1.7
   (5Z,8Z,11Z,14Z,17Z)-eicosapentaenoyl-CoA + L-carnitine <-> (5Z,8Z,11Z,14Z,17Z)-eicosapentaenoylcarnitine + CoA  (mitochondria)
   Genes: CRAT or CPT2

81. MAR02727
   (7Z,10Z,13Z,16Z,19Z)-docosapentaenoylcarnitine [cytosol] + L-carnitine [mitochondria] <-> (7Z,10Z,13Z,16Z,19Z)-docosapentaenoylcarnitine [mitochondria] + L-carnitine [cytosol]
   Genes: SLC22A9 or SLC22A1 or SLC25A20 or SLC25A29 or SLC22A4

82. MAR02729, EC 2.3.1.7
   (7Z,10Z,13Z,16Z,19Z)-docosapentaenoyl-CoA + L-carnitine <-> (7Z,10Z,13Z,16Z,19Z)-docosapentaenoylcarnitine + CoA  (mitochondria)
   Genes: CRAT or CPT2

83. MAR02731
   docosahexaenoylcarnitine [mitochondria] + L-carnitine [cytosol] -> docosahexaenoylcarnitine [cytosol] + L-carnitine [mitochondria]
   Genes: SLC22A9 or SLC22A1 or SLC25A20 or SLC25A29 or SLC22A4 Closed in the default model.

84. MAR02732, EC 2.3.1.7
   (4Z,7Z,10Z,13Z,16Z,19Z)-docosahexaenoyl-CoA + L-carnitine <-> CoA + docosahexaenoylcarnitine  (mitochondria)
   Genes: CRAT or CPT2

85. MAR02734
   (11Z,14Z,17Z)-eicosatrienoylcarnitine [cytosol] + L-carnitine [mitochondria] <-> (11Z,14Z,17Z)-eicosatrienoylcarnitine [mitochondria] + L-carnitine [cytosol]
   Genes: SLC22A9 or SLC22A1 or SLC25A20 or SLC25A29 or SLC22A4

86. MAR02735, EC 2.3.1.7
   (11Z,14Z,17Z)-eicosatrienoyl-CoA + L-carnitine <-> (11Z,14Z,17Z)-eicosatrienoylcarnitine + CoA  (mitochondria)
   Genes: CRAT or CPT2

87. MAR02737
   13,16,19-docosatrienoylcarnitine [cytosol] + L-carnitine [mitochondria] <-> 13,16,19-docosatrienoylcarnitine [mitochondria] + L-carnitine [cytosol]
   Genes: SLC22A9 or SLC22A1 or SLC25A20 or SLC25A29 or SLC22A4

88. MAR02738, EC 2.3.1.7
   13,16,19-docosatrienoyl-CoA + L-carnitine <-> 13,16,19-docosatrienoylcarnitine + CoA  (mitochondria)
   Genes: CRAT or CPT2

89. MAR02740
   10,13,16,19-docosatetraenoylcarnitine [cytosol] + L-carnitine [mitochondria] <-> 10,13,16,19-docosatetraenoylcarnitine [mitochondria] + L-carnitine [cytosol]
   Genes: SLC22A9 or SLC22A1 or SLC25A20 or SLC25A29 or SLC22A4

90. MAR02741, EC 2.3.1.7
   10,13,16,19-docosatetraenoyl-CoA + L-carnitine <-> 10,13,16,19-docosatetraenoylcarnitine + CoA  (mitochondria)
   Genes: CRAT or CPT2

91. MAR02744
   L-carnitine [cytosol] + linoleic-carnitine [mitochondria] -> L-carnitine [mitochondria] + linoleic-carnitine [cytosol]
   Genes: SLC22A9 or SLC22A1 or SLC25A20 or SLC25A29 or SLC22A4 Closed in the default model.

92. MAR02750, EC 2.3.1.7
   CoA + gamma-linolenoylcarnitine <-> gamma-linolenoyl-CoA + L-carnitine  (mitochondria)
   Genes: CRAT or CPT2

93. MAR02754, EC 2.3.1.7
   CoA + eicosatrienoylcarnitine <-> dihomo-gamma-linolenoyl-CoA + L-carnitine  (mitochondria)
   Genes: CRAT or CPT2

94. MAR02758, EC 2.3.1.7
   arachidonyl-carnitine + CoA <-> arachidonyl-CoA + L-carnitine  (mitochondria)
   Genes: CRAT or CPT2

95. MAR02761, EC 2.3.1.7
   (7Z,10Z,13Z,16Z)-docosatetraenoyl-CoA + L-carnitine <-> CoA + ocosatetraenoylcarnitine  (mitochondria)
   Genes: CRAT or CPT2

96. MAR02760
   L-carnitine [cytosol] + ocosatetraenoylcarnitine [mitochondria] -> L-carnitine [mitochondria] + ocosatetraenoylcarnitine [cytosol]
   Genes: SLC22A9 or SLC22A1 or SLC25A20 or SLC25A29 or SLC22A4 Closed in the default model.

97. MAR02764
   (4Z,7Z,10Z,13Z,16Z)-docosapentaenoylcarnitine [cytosol] + L-carnitine [mitochondria] -> (4Z,7Z,10Z,13Z,16Z)-docosapentaenoylcarnitine [mitochondria] + L-carnitine [cytosol]
   Genes: SLC22A9 or SLC22A1 or SLC25A20 or SLC25A29 or SLC22A4 Closed in the default model.

98. MAR02766, EC 2.3.1.7
   (4Z,7Z,10Z,13Z,16Z)-docosapentaenoyl-CoA + L-carnitine <-> (4Z,7Z,10Z,13Z,16Z)-docosapentaenoylcarnitine + CoA  (mitochondria)
   Genes: CRAT or CPT2

99. MAR02748
   gamma-linolenoylcarnitine [mitochondria] + L-carnitine [cytosol] -> gamma-linolenoylcarnitine [cytosol] + L-carnitine [mitochondria]
   Genes: SLC22A9 or SLC22A1 or SLC25A20 or SLC25A29 or SLC22A4 Closed in the default model.

100. MAR02769
   eicosadienoylcarnitine [mitochondria] + L-carnitine [cytosol] <-> eicosadienoylcarnitine [cytosol] + L-carnitine [mitochondria]
   Genes: SLC22A9 or SLC22A1 or SLC25A20 or SLC25A29 or SLC22A4

101. MAR02770, EC 2.3.1.7
   (11Z,14Z)-eicosadienoyl-CoA + L-carnitine <-> CoA + eicosadienoylcarnitine  (mitochondria)
   Genes: CRAT or CPT2

102. MAR02772
   (13Z,16Z)-docosadienoylcarnitine [cytosol] + L-carnitine [mitochondria] <-> (13Z,16Z)-docosadienoylcarnitine [mitochondria] + L-carnitine [cytosol]
   Genes: SLC22A9 or SLC22A1 or SLC25A20 or SLC25A29 or SLC22A4

103. MAR02773, EC 2.3.1.7
   (13Z,16Z)-docosadienoyl-CoA + L-carnitine <-> (13Z,16Z)-docosadienoylcarnitine + CoA + H+  (mitochondria)
   Genes: CRAT or CPT2

104. MAR02753
   eicosatrienoylcarnitine [mitochondria] + L-carnitine [cytosol] -> eicosatrienoylcarnitine [cytosol] + L-carnitine [mitochondria]
   Genes: SLC22A9 or SLC22A1 or SLC25A20 or SLC25A29 or SLC22A4 Closed in the default model.

105. MAR02775
   10,13,16-docosatrienoylcarnitine [cytosol] + L-carnitine [mitochondria] <-> 10,13,16-docosatrienoylcarnitine [mitochondria] + L-carnitine [cytosol]
   Genes: SLC22A9 or SLC22A1 or SLC25A20 or SLC25A29 or SLC22A4

106. MAR02776, EC 2.3.1.7
   10,13,16-docosatrienoyl-CoA + L-carnitine <-> 10,13,16-docosatrienoylcarnitine + CoA  (mitochondria)
   Genes: CRAT or CPT2

107. MAR02757
   arachidonyl-carnitine [mitochondria] + L-carnitine [cytosol] -> arachidonyl-carnitine [cytosol] + L-carnitine [mitochondria]
   Genes: SLC22A9 or SLC22A1 or SLC25A20 or SLC25A29 or SLC22A4 Closed in the default model.

108. MAR03519
   4(R),8-dimethyl-nonanoyl-CoA + L-carnitine <-> 4,8-dimethylnonanoylcarnitine + CoA  (mitochondria)

109. MAR03520
   4,8-dimethylnonanoylcarnitine [cytosol] + L-carnitine [mitochondria] -> 4,8-dimethylnonanoylcarnitine [mitochondria] + L-carnitine [cytosol] Closed in the default model.

110. MAR08418
   2,6-dimethylheptanoyl-carnitine [cytosol] + L-carnitine [mitochondria] <-> 2,6-dimethylheptanoyl-carnitine [mitochondria] + L-carnitine [cytosol]

111. MAR08417
   2(S),6-dimethyl-heptanoyl-CoA + L-carnitine <-> 2,6-dimethylheptanoyl-carnitine + CoA  (mitochondria)

112. MAR02745, EC 2.3.1.7
   CoA + linoleic-carnitine -> L-carnitine + linoleoyl-CoA  (mitochondria)
   Genes: CRAT or CPT2